Nicotinate and nicotinamide metabolism in an organism or community that the file does not name
Subsystem of iNX1344_original (zoey-rw/soil_microbe_GEMs), a genome-scale metabolic model of an organism or community that the file does not name. It holds 21 reactions and 21 genes.

reaction | equation | compartment | EC | gene rule | PMID
ASPO5 | M00007 + M00050 => M00027 + M00079 + M02845 | cytosol | - | Atu4097 | - Closed in the default model.
Rnxatu0721 | M00079 + M00076 => M00133 + M00011 | cytosol | - | Atu3196 or Atu1673 or Atu3601 | - Closed in the default model.
Rnxatu0723 | M00079 + M00118 + M02138 => M00013 + M00011 + M01007 | cytosol | - | Atu4096 | - Closed in the default model.
Rnxatu0729 | M00013 + M00761 => M00002 + M01007 | cytosol | - | Atu2778 or Atu2778 | -
NAMNPP | M00001 + M00002 + M00118 + M00250 => M00013 + M00008 + M00009 + M01007 | cytosol | - | Atu0213 | - Closed in the default model.
Rnxatu0727 | M00079 + M00006 + M00008 => M00003 + M00002 | cytosol | - | Atu1345 | -
Rnxatu0724 | M00001 + M00063 + M00002 + M00761 => M00025 + M00003 + M00020 + M00013 | cytosol | - | Atu1657 | - Closed in the default model.
NADDP | M00001 + M00003 => 2 M00079 + M00020 + M00430 | cytosol | - | Atu2082 | - Closed in the default model.
NMNN | M00001 + M00430 => M00079 + M00151 + M00116 | cytosol | - | Atu1590 | - Closed in the default model.
Rnxatu0713 | M00001 + M00151 => M00014 + M00250 | cytosol | - | Atu2066 | - Closed in the default model.
Rnxatu0722 | M00014 + M01007 => M00001 + M00430 | cytosol | - | Atu0929 | -
NAD nucleosidase | M00001 + M00003 => M00079 + M00151 + M00295 | cytosol | - | - | - Closed in the default model.
Rnxatu0715 | M00151 + M00566 => M00009 + M01911 | cytosol | - | Atu0131 | -
N-ribosylnicotinamide ribohydrolase | M00001 + M01911 => M00079 + M00120 + M00151 | cytosol | - | Atu0374 | - Closed in the default model.
NTD5_a | M00001 + M00430 => M00009 + M01911 | cytosol | - | Atu1702 or Atu3770 | - Closed in the default model.
NT5C | M00001 + M01007 => M00009 + M02846 | cytosol | - | Atu1702 or Atu3770 | - Closed in the default model.
Rnxatu0728 | M00014 + M00002 + M00761 => 2 M00079 + M00003 + M00020 + M00013 | cytosol | - | Atu1657 | - Closed in the default model.
Rnxatu0720 | M00005 + M00003 => M00006 + M00004 | cytosol | - | Atu1661 or Atu2493 or Atu2494 | - Closed in the default model.
Rnxatu0730 | M00003 + M00013 => M00002 + M00430 | cytosol | - | Atu2778 | -
Rnxatu0714 | M00250 + M00566 => M00009 + M02846 | cytosol | - | Atu0131 | -
Rnxatu0719 | M02845 + M00110 => 2 M00001 + M00009 + M02138 | cytosol | - | Atu4098 | - Closed in the default model.

Genes: Atu2082, Atu1590, Atu2066, Atu0131, Atu1702, Atu3770, Atu4097, Atu0213, Atu4098, Atu1661, Atu2493, Atu2494, Atu3196, Atu1673, Atu3601, Atu0929, Atu4096, Atu1657, Atu0374, Atu1345, Atu2778